2-oxoglutarate decarboxylation to succinyl-CoA in Haemophilus haemolyticus
Subsystem of Generated by homology with MetaCyc database (JunGeng/Microbiota-D3), a genome-scale metabolic model of Haemophilus haemolyticus. It holds 3 reactions and 4 genes.

1. dihydrolipoamide dehydrogenase;dihydrolipoate dehydrogenase;dihydrolipoyltranssuccinylase N6-(dihydrolipoyl)lysine:NAD+ oxidoreductase;dihydrolipoyl dehydrogenase (RXN-7716), EC 1.8.1.4
   NAD+ + Oxo-glutarate-dehydrogenase-DH-lipoyl <-> NADH + Oxo-glutarate-dehydrogenase-lipoyl + H+  (system)
   Genes: WP_001031935.1 or WP_005646505.1
   Evidence: PMID 13767908, 13471525, 16746974, 10966480

2. 2-oxoglutarate decarboxylase;oxoglutarate dehydrogenase (2OXOGLUTDECARB-RXN), EC 1.2.4.2
   2-oxoglutarate + Oxo-glutarate-dehydrogenase-lipoyl + H+ -> CO2 + Oxo-glutarate-dehydro-suc-DH-lipoyl  (system)
   Genes: WP_005644912.1

3. dihydrolipoyltranssuccinylase;dihydrolipoyllysine-residue succinyltransferase (RXN0-1147), EC 2.3.1.61
   Oxo-glutarate-dehydrogenase-DH-lipoyl + succinyl-CoA <-> CoA + Oxo-glutarate-dehydro-suc-DH-lipoyl  (system)
   Genes: WP_005644803.1